Path2Models BMID000000141309: Nicotinate and nicotinamide metabolism
Organism: Escherichia coli O157:H7 str. Sakai
26 reactions and 36 genes.
The model assigns no subsystems; reactions are grouped by the KEGG pathway of their KEGG reaction, so a group may be only a fragment of its pathway. Arrows are two-way because the pipeline did not curate directions.

1. L-aspartate:oxygen oxidoreductase, EC 1.4.3.16
   H(+) + hydrogen peroxide + Iminoaspartate <-> dioxygen + L-aspartate(1-)  (intracellular)
   Genes: ECs3440 or MetaCyc_GJFA_3404_MONOMER

2. L-aspartate:NADP+ oxidoreductase (deaminating), EC 1.4.1.21
   H(+) + H(+) + Iminoaspartate + NADPH <-> L-aspartate(1-) + NADP(+)  (intracellular)
   Genes: ECs3440

3. L-aspartate:NAD+ oxidoreductase (deaminating), EC 1.4.1.21
   H(+) + H(+) + NADH(2-) + Iminoaspartate <-> L-aspartate(1-) + NAD(+)  (intracellular)
   Genes: ECs3440

4. deamido-NAD+:ammonia ligase (AMP-forming), EC 6.3.1.5, 6.3.5.1
   H(+) + diphosphate(3-) + AMP + NAD(+) <-> NH4(+) + ATP + deamido-NAD(2-)  (intracellular)
   Genes: ECs2446 or MetaCyc_GJFA_2419_MONOMER

5. Deamino-NAD+ nucleotidohydrolase, EC 3.6.1.22, 3.6.1.9
   H2O + deamido-NAD(2-) <-> 2 H(+) + AMP + nicotinate beta-D-ribonucleotide  (intracellular)
   Genes: ECs4919

6. Nicotinate-nucleotide:pyrophosphate phosphoribosyltransferase (carboxylating), EC 2.4.2.19
   2 H(+) + 5-phosphoribosyl diphosphate + quinolinate(2-) <-> diphosphate(3-) + CO(2) + nicotinate beta-D-ribonucleotide  (intracellular)
   Genes: ECs0113 or MetaCyc_GJFA_110_MONOMER

7. Nicotinate D-ribonucleotide phosphohydrolase, EC 3.1.3.5
   nicotinate beta-D-ribonucleotide + H2O <-> beta-D-ribosylnicotinate + phosphate  (intracellular)
   Genes: ECs0533 or ECs3175 or ECs3598 or ECs5332

8. Nicotinate D-ribonucleoside:orthophosphate ribosyltransferase, EC 2.4.2.1
   H(+) + nicotinate + alpha-D-ribose 1-phosphate(2-) <-> beta-D-ribosylnicotinate + phosphate  (intracellular)
   Genes: ECs5343

9. ATP:nicotinamide-nucleotide adenylyltransferase, EC 2.7.7.1, 2.7.7.18
   H(+) + nicotinate beta-D-ribonucleotide + ATP <-> diphosphate(3-) + deamido-NAD(2-)  (intracellular)
   Genes: ECs0677 or MetaCyc_GJFA_672_MONOMER

10. Deamido-NAD+:L-glutamine amido-ligase (AMP-forming), EC 6.3.1.5, 6.3.5.1
   H2O + ATP + deamido-NAD(2-) + L-glutamine zwitterion <-> H(+) + diphosphate(3-) + AMP + NAD(+) + L-glutamate  (intracellular)
   Genes: ECs2446 or MetaCyc_GJFA_2419_MONOMER

11. NAD+ phosphohydrolase, EC 3.6.1.22, 3.6.1.9, 6.5.1.2
   H2O + NAD(+) <-> 2 H(+) + AMP + beta-nicotinamide D-ribonucleotide  (intracellular)
   Genes: ECs4919 or MetaCyc_GJFA_4919_MONOMER

12. ATP:nicotinamide-nucleotide adenylyltransferase, EC 2.7.7.1, 2.7.7.18
   H(+) + ATP + beta-nicotinamide D-ribonucleotide <-> diphosphate(3-) + NAD(+)  (intracellular)
   Genes: ECs0677 or MetaCyc_GJFA_5360_MONOMER

13. ATP:NAD+ 2'-phosphotransferase, EC 2.7.1.23
   H(+) + NADP(+) + ADP <-> ATP + NAD(+)  (intracellular)
   Genes: ECs3477 or ECs2308 or ECs2309 or ECs4891 or MetaCyc_GJFA_3443_MONOMER

14. NADPH:NAD+ oxidoreductase, EC 1.6.1.1, 1.6.1.2
   NADPH + NAD(+) <-> NADH(2-) + NADP(+)  (intracellular)
   Genes: ECs4891 or ECs2308 or ECs2309 or ECs3477 or MetaCyc_GJFA_2282_MONOMER or MetaCyc_GJFA_2283_MONOMER or MetaCyc_GJFA_4882_MONOMER

15. 6-hydroxy-3-succinoylpyridine hydrolase, EC 1.14.13.163, 3.7.1.-
   2 H(+) + 2 NADH(2-) + dioxygen + 4-(6-hydroxypyridin-3-yl)-4-oxobutanoate <-> 4-oxobutanoate + H2O + 2 NAD(+) + pyridine-2,5-diol  (intracellular)

16. 2,5-dihydroxypyridine:oxygen 5,6-oxidoreductase, EC 1.13.11.9
   H(+) + N-formylmaleamate <-> dioxygen + pyridine-2,5-diol  (intracellular)

17. NADP+ 2'-phosphohydrolase, EC 3.1.3.-
   H2O + NADP(+) <-> NAD(+) + phosphate  (intracellular)

18. Nicotinate D-ribonucleotide:diphosphate phosphoribosyltransferase, EC 2.4.2.11
   H(+) + nicotinate + 5-phosphoribosyl diphosphate <-> diphosphate(3-) + nicotinate beta-D-ribonucleotide  (intracellular)
   Genes: ECs1014 or MetaCyc_GJFA_1012_MONOMER

19. Nicotinamide ribonucleotide phosphohydrolase, EC 3.1.3.5
   H2O + beta-nicotinamide D-ribonucleotide <-> beta-nicotinamide D-riboside + phosphate  (intracellular)
   Genes: ECs0533 or ECs3175 or ECs3598 or ECs5332 or MetaCyc_GJFA_528_MONOMER or MetaCyc_GJFA_5345_MONOMER

20. N-Ribosylnicotinamide:orthophosphate ribosyltransferase, EC 2.4.2.1
   H(+) + nicotinamide + alpha-D-ribose 1-phosphate(2-) <-> beta-nicotinamide D-riboside + phosphate  (intracellular)
   Genes: ECs5343

21. ATP:N-ribosylnicotinamide 5'-phosphotransferase, EC 2.7.1.22
   H(+) + beta-nicotinamide D-ribonucleotide + ADP <-> beta-nicotinamide D-riboside + ATP  (intracellular)
   Genes: MetaCyc_GJFA_5360_MONOMER

22. Nicotinamide amidohydrolase, EC 3.5.1.19
   H2O + nicotinamide <-> NH4(+) + nicotinate  (intracellular)
   Genes: ECs2475 or MetaCyc_GJFA_659_MONOMER or MetaCyc_GJFA_3642_MONOMER or MetaCyc_GJFA_3885_MONOMER or MetaCyc_GJFA_5172_MONOMER or MetaCyc_GJFA_2448_MONOMER

23. maleamate amidohydrolase, EC 3.5.1.107
   H2O + maleamate <-> maleate(2-) + NH4(+)  (intracellular)

24. Maleate cis-trans-isomerase, EC 5.2.1.1
   fumarate(2-) <-> maleate(2-)  (intracellular)

25. glycerone phosphate:iminosuccinate alkyltransferase (cyclizing), EC 2.5.1.72
   Iminoaspartate + glycerone phosphate <-> 2 H2O + quinolinate(2-) + phosphate  (intracellular)
   Genes: ECs0778 or MetaCyc_GJFA_779_MONOMER

26. N-formylmaleamic acid amidohydrolase, EC 3.5.1.106
   H2O + N-formylmaleamate <-> H(+) + formate + maleamate  (intracellular)

Genes: ECs4919, ECs3440, MetaCyc_GJFA_3404_MONOMER, ECs0778, MetaCyc_GJFA_779_MONOMER, ECs0113, MetaCyc_GJFA_110_MONOMER, ECs0533, ECs3175, ECs3598, ECs5332, ECs5343, ECs0677, MetaCyc_GJFA_672_MONOMER, ECs2446, MetaCyc_GJFA_2419_MONOMER, ECs1014, MetaCyc_GJFA_1012_MONOMER, ECs2475, MetaCyc_GJFA_659_MONOMER, MetaCyc_GJFA_3642_MONOMER, MetaCyc_GJFA_3885_MONOMER, MetaCyc_GJFA_5172_MONOMER, MetaCyc_GJFA_2448_MONOMER, MetaCyc_GJFA_4919_MONOMER, MetaCyc_GJFA_5360_MONOMER, MetaCyc_GJFA_528_MONOMER, MetaCyc_GJFA_5345_MONOMER, ECs3477, ECs2308, ECs2309, ECs4891, MetaCyc_GJFA_3443_MONOMER, MetaCyc_GJFA_2282_MONOMER, MetaCyc_GJFA_2283_MONOMER, MetaCyc_GJFA_4882_MONOMER